Tyrosine metabolism in Roseobacter litoralis
Subsystem of Roseobacter-litoralis-strain-B14 (27410/27410-2020-group-project-group11_-roseobacter), a genome-scale metabolic model of Roseobacter litoralis. It holds 5 reactions and 5 genes.
The model file names no subsystems; reactions are grouped by the subsystem or pathway that their identifiers have in BiGG, VMH, KEGG or MetaCyc, so a group may be only a fragment of its pathway.

- 3-(4-Hydroxyphenyl)pyruvate + O2 → CO2 + Homogentisate in the cytosol. 4 Hydroxyphenylpyruvateoxygen oxidoreductase (EC 1.13.11.27), no gene assigned.
- O2 + Homogentisate → H+ + 4 Maleylacetoacetate in the cytosol. Homogentisateoxygen 1 2 oxidoreductase  decyclizing (EC 1.13.11.5), encoded by WP_187429248.1.
- 4 Maleylacetoacetate → 4 Fumarylacetoacetate in the cytosol. Maleylacetoacetate isomerase (EC 5.2.1.2), encoded by WP_187428277.1.
- H2O + 4 Fumarylacetoacetate → Acetoacetate + Fumarate + H+ in the cytosol. Fumarylacetoacetase (EC 3.7.1.2), encoded by WP_187429249.1.
- 2-Hydroxyhepta-2-4-dienedioate ⇌ 2-Oxohept-3-ene-1,7-dioate in the cytosol. 2-hydroxyhepta-2,4-diene-1,7-dioate isomerase, encoded by WP_187428267.1 or WP_187428324.1.